Fatty acid metabolism - Paenibacillus sp. Y412MC10
KEGG pathway gym01212
Organism: Paenibacillus sp. Y412MC10 (Prokaryotes > Bacteria > Bacilli > Paenibacillus)
Derived from the reference map by orthology, which does not show that the pathway is active here.
Class: Pathway map

Fatty acid biosynthesis, elongation (module M00083, complete in this genome)
Step 1: Acetyl-[acyl-carrier protein] + Malonyl-[acyl-carrier protein] => Acetoacetyl-[acp]. Acetyl-[acyl-carrier protein] + Malonyl-[acyl-carrier protein] <=> Acetoacetyl-[acp] + CO2 + Acyl-carrier protein (R04355, EC 2.3.1.179). Catalysed by 3-oxoacyl-[acyl-carrier-protein] synthase II: GYMC10_0445, GYMC10_4242.
Step 2: Acetoacetyl-[acp] => (3R)-3-Hydroxybutanoyl-[acyl-carrier protein]. (3R)-3-Hydroxybutanoyl-[acyl-carrier protein] + NADP+ <=> Acetoacetyl-[acp] + NADPH + H+ (R04533, EC 1.1.1.100). Catalysed by 3-oxoacyl-[acyl-carrier protein] reductase: GYMC10_0253, GYMC10_2703, GYMC10_3687, GYMC10_3770, GYMC10_4116, GYMC10_4244, GYMC10_4990, GYMC10_5462, GYMC10_6142.
Step 3: (3R)-3-Hydroxybutanoyl-[acyl-carrier protein] => But-2-enoyl-[acyl-carrier protein]. (3R)-3-Hydroxybutanoyl-[acyl-carrier protein] <=> But-2-enoyl-[acyl-carrier protein] + H2O (R04428, EC 4.2.1.59). Catalysed by 3-hydroxyacyl-[acyl-carrier-protein] dehydratase: GYMC10_5895.
Step 4: But-2-enoyl-[acyl-carrier protein] => Butyryl-[acp]. Butyryl-[acp] + NAD+ <=> But-2-enoyl-[acyl-carrier protein] + NADH + H+ (R04429, EC 1.3.1.9). Catalysed by enoyl-[acyl-carrier protein] reductase / trans-2-enoyl-CoA reductase (NAD+): GYMC10_5005; enoyl-[acyl-carrier protein] reductase II: GYMC10_2974.
Step 5: Butyryl-[acp] + Malonyl-[acyl-carrier protein] => 3-Oxohexanoyl-[acp]. Butyryl-[acp] + Malonyl-[acyl-carrier protein] <=> 3-Oxohexanoyl-[acp] + CO2 + Acyl-carrier protein (R04952, EC 2.3.1.179). Catalysed by 3-oxoacyl-[acyl-carrier-protein] synthase II: GYMC10_0445, GYMC10_4242.
Step 6: 3-Oxohexanoyl-[acp] => (3R)-3-Hydroxyhexanoyl-[acyl-carrier protein]. (3R)-3-Hydroxyhexanoyl-[acyl-carrier protein] + NADP+ <=> 3-Oxohexanoyl-[acp] + NADPH + H+ (R04953, EC 1.1.1.100). Catalysed by 3-oxoacyl-[acyl-carrier protein] reductase: GYMC10_0253, GYMC10_2703, GYMC10_3687, GYMC10_3770, GYMC10_4116, GYMC10_4244, GYMC10_4990, GYMC10_5462, GYMC10_6142.
Step 7: (3R)-3-Hydroxyhexanoyl-[acyl-carrier protein] => trans-Hex-2-enoyl-[acp]. (3R)-3-Hydroxyhexanoyl-[acyl-carrier protein] <=> trans-Hex-2-enoyl-[acp] + H2O (R04954, EC 4.2.1.59). Catalysed by 3-hydroxyacyl-[acyl-carrier-protein] dehydratase: GYMC10_5895.
Step 8: trans-Hex-2-enoyl-[acp] => Hexanoyl-[acp]. Hexanoyl-[acp] + NAD+ <=> trans-Hex-2-enoyl-[acp] + NADH + H+ (R04955, EC 1.3.1.9). Catalysed by enoyl-[acyl-carrier protein] reductase / trans-2-enoyl-CoA reductase (NAD+): GYMC10_5005; enoyl-[acyl-carrier protein] reductase II: GYMC10_2974.
Step 9: Hexanoyl-[acp] + Malonyl-[acyl-carrier protein] => 3-Oxooctanoyl-[acp]. Hexanoyl-[acp] + Malonyl-[acyl-carrier protein] <=> 3-Oxooctanoyl-[acp] + CO2 + Acyl-carrier protein (R04957, EC 2.3.1.179). Catalysed by 3-oxoacyl-[acyl-carrier-protein] synthase II: GYMC10_0445, GYMC10_4242.
Step 10: 3-Oxooctanoyl-[acp] => (3R)-3-Hydroxyoctanoyl-[acyl-carrier protein]. (3R)-3-Hydroxyoctanoyl-[acyl-carrier protein] + NADP+ <=> 3-Oxooctanoyl-[acp] + NADPH + H+ (R04536, EC 1.1.1.100). Catalysed by 3-oxoacyl-[acyl-carrier protein] reductase: GYMC10_0253, GYMC10_2703, GYMC10_3687, GYMC10_3770, GYMC10_4116, GYMC10_4244, GYMC10_4990, GYMC10_5462, GYMC10_6142.
Step 11: (3R)-3-Hydroxyoctanoyl-[acyl-carrier protein] => trans-Oct-2-enoyl-[acp]. (3R)-3-Hydroxyoctanoyl-[acyl-carrier protein] <=> trans-Oct-2-enoyl-[acp] + H2O (R04537, EC 4.2.1.59). Catalysed by 3-hydroxyacyl-[acyl-carrier-protein] dehydratase: GYMC10_5895.
Step 12: trans-Oct-2-enoyl-[acp] => Octanoyl-[acp]. Octanoyl-[acp] + NAD+ <=> trans-Oct-2-enoyl-[acp] + NADH + H+ (R04958, EC 1.3.1.9). Catalysed by enoyl-[acyl-carrier protein] reductase / trans-2-enoyl-CoA reductase (NAD+): GYMC10_5005; enoyl-[acyl-carrier protein] reductase II: GYMC10_2974.
Step 13: Octanoyl-[acp] + Malonyl-[acyl-carrier protein] => 3-Oxodecanoyl-[acp]. Octanoyl-[acp] + Malonyl-[acyl-carrier protein] <=> 3-Oxodecanoyl-[acp] + CO2 + Acyl-carrier protein (R04960, EC 2.3.1.179). Catalysed by 3-oxoacyl-[acyl-carrier-protein] synthase II: GYMC10_0445, GYMC10_4242.
Step 14: 3-Oxodecanoyl-[acp] => (3R)-3-Hydroxydecanoyl-[acyl-carrier protein]. (3R)-3-Hydroxydecanoyl-[acyl-carrier protein] + NADP+ <=> 3-Oxodecanoyl-[acp] + NADPH (R04534, EC 1.1.1.100). Catalysed by 3-oxoacyl-[acyl-carrier protein] reductase: GYMC10_0253, GYMC10_2703, GYMC10_3687, GYMC10_3770, GYMC10_4116, GYMC10_4244, GYMC10_4990, GYMC10_5462, GYMC10_6142.
Step 15: (3R)-3-Hydroxydecanoyl-[acyl-carrier protein] => trans-Dec-2-enoyl-[acp]. (3R)-3-Hydroxydecanoyl-[acyl-carrier protein] <=> trans-Dec-2-enoyl-[acp] + H2O (R04535, EC 4.2.1.59). Catalysed by 3-hydroxyacyl-[acyl-carrier-protein] dehydratase: GYMC10_5895.
Step 16: trans-Dec-2-enoyl-[acp] => Decanoyl-[acp]. Decanoyl-[acp] + NAD+ <=> trans-Dec-2-enoyl-[acp] + NADH + H+ (R04961, EC 1.3.1.9). Catalysed by enoyl-[acyl-carrier protein] reductase / trans-2-enoyl-CoA reductase (NAD+): GYMC10_5005; enoyl-[acyl-carrier protein] reductase II: GYMC10_2974.
Step 17: Decanoyl-[acp] + Malonyl-[acyl-carrier protein] => 3-Oxododecanoyl-[acp]. Decanoyl-[acp] + Malonyl-[acyl-carrier protein] <=> 3-Oxododecanoyl-[acp] + CO2 + Acyl-carrier protein (R04963, EC 2.3.1.179). Catalysed by 3-oxoacyl-[acyl-carrier-protein] synthase II: GYMC10_0445, GYMC10_4242.
Step 18: 3-Oxododecanoyl-[acp] => (3R)-3-Hydroxydodecanoyl-[acyl-carrier protein]. (3R)-3-Hydroxydodecanoyl-[acyl-carrier protein] + NADP+ <=> 3-Oxododecanoyl-[acp] + NADPH + H+ (R04964, EC 1.1.1.100). Catalysed by 3-oxoacyl-[acyl-carrier protein] reductase: GYMC10_0253, GYMC10_2703, GYMC10_3687, GYMC10_3770, GYMC10_4116, GYMC10_4244, GYMC10_4990, GYMC10_5462, GYMC10_6142.
Step 19: (3R)-3-Hydroxydodecanoyl-[acyl-carrier protein] => trans-Dodec-2-enoyl-[acp]. (3R)-3-Hydroxydodecanoyl-[acyl-carrier protein] <=> trans-Dodec-2-enoyl-[acp] + H2O (R04965, EC 4.2.1.59). Catalysed by 3-hydroxyacyl-[acyl-carrier-protein] dehydratase: GYMC10_5895.
Step 20: trans-Dodec-2-enoyl-[acp] => Dodecanoyl-[acyl-carrier protein]. Dodecanoyl-[acyl-carrier protein] + NAD+ <=> trans-Dodec-2-enoyl-[acp] + NADH + H+ (R04724, EC 1.3.1.9). Catalysed by enoyl-[acyl-carrier protein] reductase / trans-2-enoyl-CoA reductase (NAD+): GYMC10_5005; enoyl-[acyl-carrier protein] reductase II: GYMC10_2974.
Step 21: Dodecanoyl-[acyl-carrier protein] + Malonyl-[acyl-carrier protein] => 3-Oxotetradecanoyl-[acp]. Dodecanoyl-[acyl-carrier protein] + Malonyl-[acyl-carrier protein] <=> 3-Oxotetradecanoyl-[acp] + CO2 + Acyl-carrier protein (R04726, EC 2.3.1.179). Catalysed by 3-oxoacyl-[acyl-carrier-protein] synthase II: GYMC10_0445, GYMC10_4242.
Step 22: 3-Oxotetradecanoyl-[acp] => (3R)-3-Hydroxytetradecanoyl-[acyl-carrier protein]. (3R)-3-Hydroxytetradecanoyl-[acyl-carrier protein] + NADP+ <=> 3-Oxotetradecanoyl-[acp] + NADPH + H+ (R04566, EC 1.1.1.100). Catalysed by 3-oxoacyl-[acyl-carrier protein] reductase: GYMC10_0253, GYMC10_2703, GYMC10_3687, GYMC10_3770, GYMC10_4116, GYMC10_4244, GYMC10_4990, GYMC10_5462, GYMC10_6142.
Step 23: (3R)-3-Hydroxytetradecanoyl-[acyl-carrier protein] => trans-Tetradec-2-enoyl-[acp]. (3R)-3-Hydroxytetradecanoyl-[acyl-carrier protein] <=> trans-Tetradec-2-enoyl-[acp] + H2O (R04568, EC 4.2.1.59). Catalysed by 3-hydroxyacyl-[acyl-carrier-protein] dehydratase: GYMC10_5895.
Step 24: trans-Tetradec-2-enoyl-[acp] => Tetradecanoyl-[acp]. Tetradecanoyl-[acp] + NAD+ <=> trans-Tetradec-2-enoyl-[acp] + NADH + H+ (R04966, EC 1.3.1.9). Catalysed by enoyl-[acyl-carrier protein] reductase / trans-2-enoyl-CoA reductase (NAD+): GYMC10_5005; enoyl-[acyl-carrier protein] reductase II: GYMC10_2974.
Step 25: Tetradecanoyl-[acp] + Malonyl-[acyl-carrier protein] => 3-Oxohexadecanoyl-[acp]. Tetradecanoyl-[acp] + Malonyl-[acyl-carrier protein] <=> 3-Oxohexadecanoyl-[acp] + CO2 + Acyl-carrier protein (R04968, EC 2.3.1.179). Catalysed by 3-oxoacyl-[acyl-carrier-protein] synthase II: GYMC10_0445, GYMC10_4242.
Step 26: 3-Oxohexadecanoyl-[acp] => (3R)-3-Hydroxypalmitoyl-[acyl-carrier protein]. (3R)-3-Hydroxypalmitoyl-[acyl-carrier protein] + NADP+ <=> 3-Oxohexadecanoyl-[acp] + NADPH + H+ (R04543, EC 1.1.1.100). Catalysed by 3-oxoacyl-[acyl-carrier protein] reductase: GYMC10_0253, GYMC10_2703, GYMC10_3687, GYMC10_3770, GYMC10_4116, GYMC10_4244, GYMC10_4990, GYMC10_5462, GYMC10_6142.
Step 27: (3R)-3-Hydroxypalmitoyl-[acyl-carrier protein] => trans-Hexadec-2-enoyl-[acp]. (3R)-3-Hydroxypalmitoyl-[acyl-carrier protein] <=> trans-Hexadec-2-enoyl-[acp] + H2O (R04544, EC 4.2.1.59). Catalysed by 3-hydroxyacyl-[acyl-carrier-protein] dehydratase: GYMC10_5895.
Step 28: trans-Hexadec-2-enoyl-[acp] => Hexadecanoyl-[acp]. Hexadecanoyl-[acp] + NAD+ <=> trans-Hexadec-2-enoyl-[acp] + NADH + H+ (R04969, EC 1.3.1.9). Catalysed by enoyl-[acyl-carrier protein] reductase / trans-2-enoyl-CoA reductase (NAD+): GYMC10_5005; enoyl-[acyl-carrier protein] reductase II: GYMC10_2974.

Fatty acid biosynthesis, initiation (module M00082, complete in this genome)
Step 1: Acetyl-CoA => Malonyl-CoA. ATP + Acetyl-CoA + HCO3- <=> ADP + Orthophosphate + Malonyl-CoA (R00742, EC 6.4.1.2). Catalysed by acetyl-CoA carboxylase, biotin carboxylase subunit: GYMC10_2100; acetyl-CoA carboxylase carboxyl transferase subunit alpha: GYMC10_4933; acetyl-CoA carboxylase carboxyl transferase subunit beta: GYMC10_4934; acetyl-CoA carboxylase biotin carboxyl carrier protein: GYMC10_2099.
Step 2: Malonyl-CoA => Malonyl-[acyl-carrier protein]. Malonyl-CoA + Acyl-carrier protein <=> CoA + Malonyl-[acyl-carrier protein] (R01626, EC 2.3.1.39). Catalysed by [acyl-carrier-protein] S-malonyltransferase: GYMC10_4245.
Step 3: From the substrate of step 1: Acetyl-CoA => Acetyl-[acyl-carrier protein]. Reaction R01624. No gene is listed for this step.
Step 4: Acetyl-[acyl-carrier protein] + Malonyl-[acyl-carrier protein] => Acetoacetyl-[acp]. Reaction R04355 (GYMC10_0445, GYMC10_4242), as in step 1 of module M00083.
  Alternative to steps 3-4: Acetyl-CoA + Malonyl-[acyl-carrier protein] => Acetoacetyl-[acp]. Acetyl-CoA + Malonyl-[acyl-carrier protein] <=> Acetoacetyl-[acp] + CoA + CO2 (R10707, EC 2.3.1.180). Catalysed by 3-oxoacyl-[acyl-carrier-protein] synthase III: GYMC10_0909, GYMC10_4246.

Further reactions
  (S)-3-Hydroxyhexadecanoyl-CoA <=> 3-Oxopalmitoyl-CoA. (S)-3-Hydroxyhexadecanoyl-CoA + NAD+ <=> 3-Oxopalmitoyl-CoA + NADH + H+ (R04737, EC 1.1.1.35). Catalysed by 3-hydroxyacyl-CoA dehydrogenase: GYMC10_0260.
  3-Oxopalmitoyl-CoA <=> Tetradecanoyl-CoA + Acetyl-CoA. Tetradecanoyl-CoA + Acetyl-CoA <=> CoA + 3-Oxopalmitoyl-CoA (R03991, EC 2.3.1.16). Catalysed by acetyl-CoA acyltransferase: GYMC10_0261.
  (S)-3-Hydroxytetradecanoyl-CoA <=> 3-Oxotetradecanoyl-CoA. (S)-3-Hydroxytetradecanoyl-CoA + NAD+ <=> 3-Oxotetradecanoyl-CoA + NADH (R04739, EC 1.1.1.35). Catalysed by 3-hydroxyacyl-CoA dehydrogenase: GYMC10_0260.
  3-Oxotetradecanoyl-CoA <=> Lauroyl-CoA + Acetyl-CoA. Lauroyl-CoA + Acetyl-CoA <=> CoA + 3-Oxotetradecanoyl-CoA (R03858, EC 2.3.1.16). Catalysed by acetyl-CoA acyltransferase: GYMC10_0261.
  (S)-3-Hydroxydodecanoyl-CoA <=> 3-Oxododecanoyl-CoA. (S)-3-Hydroxydodecanoyl-CoA + NAD+ <=> 3-Oxododecanoyl-CoA + NADH + H+ (R04741, EC 1.1.1.35). Catalysed by 3-hydroxyacyl-CoA dehydrogenase: GYMC10_0260.
  3-Oxododecanoyl-CoA <=> Decanoyl-CoA + Acetyl-CoA. Decanoyl-CoA + Acetyl-CoA <=> CoA + 3-Oxododecanoyl-CoA (R04742, EC 2.3.1.16). Catalysed by acetyl-CoA acyltransferase: GYMC10_0261.
  (S)-Hydroxydecanoyl-CoA <=> 3-Oxodecanoyl-CoA. (S)-Hydroxydecanoyl-CoA + NAD+ <=> 3-Oxodecanoyl-CoA + NADH + H+ (R04743, EC 1.1.1.35). Catalysed by 3-hydroxyacyl-CoA dehydrogenase: GYMC10_0260.
  3-Oxodecanoyl-CoA <=> Octanoyl-CoA + Acetyl-CoA. Octanoyl-CoA + Acetyl-CoA <=> CoA + 3-Oxodecanoyl-CoA (R03778, EC 2.3.1.16). Catalysed by acetyl-CoA acyltransferase: GYMC10_0261.
  (S)-3-Hydroxyoctanoyl-CoA <=> 3-Oxooctanoyl-CoA. (S)-3-Hydroxyoctanoyl-CoA + NAD+ <=> 3-Oxooctanoyl-CoA + NADH + H+ (R04745, EC 1.1.1.35). Catalysed by 3-hydroxyacyl-CoA dehydrogenase: GYMC10_0260.
  3-Oxooctanoyl-CoA <=> Hexanoyl-CoA + Acetyl-CoA. Hexanoyl-CoA + Acetyl-CoA <=> CoA + 3-Oxooctanoyl-CoA (R04747, EC 2.3.1.16). Catalysed by acetyl-CoA acyltransferase: GYMC10_0261.
  (S)-Hydroxyhexanoyl-CoA <=> 3-Oxohexanoyl-CoA. (S)-Hydroxyhexanoyl-CoA + NAD+ <=> 3-Oxohexanoyl-CoA + NADH + H+ (R04748, EC 1.1.1.35). Catalysed by 3-hydroxyacyl-CoA dehydrogenase: GYMC10_0260.
  3-Oxohexanoyl-CoA <=> Butanoyl-CoA + Acetyl-CoA. Acetyl-CoA + Butanoyl-CoA <=> CoA + 3-Oxohexanoyl-CoA (R01177, EC 2.3.1.16). Catalysed by acetyl-CoA acyltransferase: GYMC10_0261.
  (S)-3-Hydroxybutanoyl-CoA <=> Acetoacetyl-CoA. (S)-3-Hydroxybutanoyl-CoA + NAD+ <=> Acetoacetyl-CoA + NADH + H+ (R01975, EC 1.1.1.35). Catalysed by 3-hydroxyacyl-CoA dehydrogenase: GYMC10_0260.
  Acetoacetyl-CoA <=> Acetyl-CoA. 2 Acetyl-CoA <=> CoA + Acetoacetyl-CoA (R00238, EC 2.3.1.16). Catalysed by acetyl-CoA acyltransferase: GYMC10_0261.
  Hexadecanoic acid => Palmitoyl-CoA. ATP + Hexadecanoic acid + CoA <=> AMP + Palmitoyl-CoA + Diphosphate (R01280, EC 6.2.1.3). Catalysed by long-chain-fatty-acid---CoA ligase: GYMC10_0263.
  Hexadecanoyl-[acp] => 3-Oxostearoyl-[acp]. Hexadecanoyl-[acp] + Malonyl-[acyl-carrier protein] <=> 3-Oxostearoyl-[acp] + Acyl-carrier protein + CO2 (R07762, EC 2.3.1.179). Catalysed by 3-oxoacyl-[acyl-carrier-protein] synthase II: GYMC10_0445, GYMC10_4242.
  3-Oxostearoyl-[acp] => (3R)-3-Hydroxyoctadecanoyl-[acyl-carrier protein]. 3-Oxostearoyl-[acp] + NADPH + H+ <=> (3R)-3-Hydroxyoctadecanoyl-[acyl-carrier protein] + NADP+ (R07763, EC 1.1.1.100). Catalysed by 3-oxoacyl-[acyl-carrier protein] reductase: GYMC10_0253, GYMC10_2703, GYMC10_3687, GYMC10_3770, GYMC10_4116, GYMC10_4244, GYMC10_4990, GYMC10_5462, GYMC10_6142.
  (3R)-3-Hydroxyoctadecanoyl-[acyl-carrier protein] => (2E)-Octadecenoyl-[acp]. (3R)-3-Hydroxyoctadecanoyl-[acyl-carrier protein] <=> (2E)-Octadecenoyl-[acp] + H2O (R07764, EC 2.3.1.-, 4.2.1.-). Catalysed by 3-hydroxyacyl-[acyl-carrier-protein] dehydratase: GYMC10_5895.
  (2E)-Octadecenoyl-[acp] => Octadecanoyl-[acyl-carrier protein]. (2E)-Octadecenoyl-[acp] + NADH + H+ <=> Octadecanoyl-[acyl-carrier protein] + NAD+ (R07765, EC 1.3.1.9). Catalysed by enoyl-[acyl-carrier protein] reductase II: GYMC10_2974.

Modules complete in this genome
  beta-Oxidation, acyl-CoA synthesis (M00086)
  Fatty acid biosynthesis, initiation (M00082)
  Fatty acid biosynthesis, elongation (M00083)
